n-Phenylalkanoic acid degradation in Brucella melitensis
Subsystem of Brucella melitensis 16M SEED model (ModelSEED/ProjectNotebooks), a genome-scale metabolic model of Brucella melitensis. It holds 8 reactions and 6 genes.

1. Hexanoyl-CoA:acetyl-CoA C-acyltransferase (rxn03248), EC 2.3.1.16
   Acetyl-CoA + Hexanoyl-CoA ⇌ CoA + 3-Oxooctanoyl-CoA  (cytosol)
   Genes: peg.2556 or peg.274

2. Lauroyl-CoA:acetyl-CoA C-acyltransferase (rxn06510), EC 2.3.1.16
   Acetyl-CoA + Lauroyl-CoA ⇌ CoA + 3-Oxotetradecanoyl-CoA  (cytosol)
   Genes: peg.2556 or peg.274

3. Palmitate:CoA ligase (AMP-forming) (rxn00947), EC 6.2.1.3
   ATP + CoA + H+ + Palmitate → PPi + AMP + Palmitoyl-CoA  (cytosol)
   Genes: peg.1631 or (peg.1920 and peg.1921)

4. myristoyl-CoA:acetylCoA C-myristoyltransferase (rxn02804), EC 2.3.1.16
   Acetyl-CoA + Myristoyl-CoA ⇌ CoA + 3-Oxopalmitoyl-CoA  (cytosol)
   Genes: peg.2556 or peg.274

5. Acetyl-CoA:acetyl-CoA C-acetyltransferase (rxn00874), EC 2.3.1.9
   Acetyl-CoA + Butyryl-CoA ⇌ CoA + 3-Oxohexanoyl-CoA  (cytosol)
   Genes: peg.2556 or peg.274 or peg.2877

6. Decanoyl-CoA:acetyl-CoA C-acyltransferase (rxn03243), EC 2.3.1.16
   Acetyl-CoA + Decanoyl-CoA ⇌ CoA + 3-Oxododecanoyl-CoA  (cytosol)
   Genes: peg.2556 or peg.274

7. Acetyl-CoA:acetyl-CoA C-acetyltransferase (rxn00178), EC 2.3.1.9
   2 Acetyl-CoA ⇌ CoA + Acetoacetyl-CoA  (cytosol)
   Genes: peg.2556 or peg.274 or peg.2877

8. Octanoyl-CoA:acetyl-CoA C-acyltransferase (rxn02680), EC 2.3.1.16
   Acetyl-CoA + Octanoyl-CoA ⇌ CoA + 3-Oxodecanoyl-CoA  (cytosol)
   Genes: peg.2556 or peg.274

Genes: peg.2556, peg.274, peg.1631, peg.1920, peg.1921, peg.2877